Carnitine shuttle (cytosolic) in Homo sapiens
Subsystem of Recon4_BRCA (SysBioChalmers/EnzymeConstrained_humanModels), a genome-scale metabolic model of Homo sapiens. It holds 55 reactions and 3 genes.

1. HMR_2591, EC 2.3.1.21
   CoA + O-acetylcarnitine ⇌ acetyl-CoA + L-carnitine  (cytosol)
   Genes: CPT1A or CPT1C or CPT1B

2. HMR_0159, EC 2.3.1.21
   butyryl-CoA + L-carnitine ⇌ CoA + O-butanoylcarnitine  (cytosol)
   Genes: CPT1A or CPT1C or CPT1B

3. HMR_2594, EC 2.3.1.21
   CoA + O-propanoylcarnitine ⇌ L-carnitine + propanoyl-CoA  (cytosol)
   Genes: CPT1A or CPT1C or CPT1B

4. HMR_2599, EC 2.3.1.21
   CoA + malonyl-carnitin ⇌ L-carnitine + malonyl-CoA  (cytosol)
   Genes: CPT1A or CPT1C or CPT1B

5. Carnitine O-Palmitoyltransferase, EC 2.3.1.21
   CoA + dodecanoylcarnitine ⇌ lauroyl-CoA + L-carnitine  (cytosol)
   Genes: CPT1A or CPT1C or CPT1B

6. HMR_2605, EC 2.3.1.21
   CoA + tridecanoylcarnitine ⇌ L-carnitine + tridecanoyl-CoA  (cytosol)
   Genes: CPT1A or CPT1C or CPT1B

7. Carnitine O-Palmitoyltransferase, EC 2.3.1.21
   CoA + tetradecanoylcarnitine ⇌ L-carnitine + myristoyl-CoA  (cytosol)
   Genes: CPT1A or CPT1C or CPT1B

8. Carnitine O-Palmitoyltransferase, EC 2.3.1.21
   (9E)-tetradecenoyl-CoA + L-carnitine ⇌ CoA + tetradecenoylcarnitine(5)  (cytosol)
   Genes: CPT1A or CPT1C or CPT1B

9. HMR_2614, EC 2.3.1.21
   (7Z)-tetradecenoyl-CoA + L-carnitine ⇌ CoA + tetradecenoylcarnitine(7)  (cytosol)
   Genes: CPT1A or CPT1C or CPT1B

10. Carnitine O-Palmitoyltransferase, EC 2.3.1.21
   5-tetradecenoyl-CoA + L-carnitine ⇌ CoA + tetradecenoylcarnitine(9)  (cytosol)
   Genes: CPT1A or CPT1C or CPT1B

11. HMR_2623, EC 2.3.1.21
   CoA + pentadecanoylcarnitine ⇌ L-carnitine + pentadecanoyl-CoA  (cytosol)
   Genes: CPT1A or CPT1C or CPT1B

12. HMR_2626, EC 2.3.1.21
   CoA + L-palmitoylcarnitine ⇌ L-carnitine + palmitoyl-CoA  (cytosol)
   Genes: CPT1A or CPT1C or CPT1B

13. Carnitine O-Palmitoyltransferase, EC 2.3.1.21
   7-hexadecenoyl-CoA + L-carnitine ⇌ CoA + hexadecenoylcarnitine(9)  (cytosol)
   Genes: CPT1A or CPT1C or CPT1B

14. HMR_2636, EC 2.3.1.21
   CoA + palmitoleoyl-carnitine ⇌ L-carnitine + palmitoleoyl-CoA  (cytosol)
   Genes: CPT1A or CPT1C or CPT1B

15. HMR_2642, EC 2.3.1.21
   CoA + heptadecanoylcarnitine ⇌ heptadecanoyl-CoA + L-carnitine  (cytosol)
   Genes: CPT1A or CPT1C or CPT1B

16. Carnitine O-Palmitoyltransferase, EC 2.3.1.21
   (10Z)-heptadecenoyl-CoA + L-carnitine ⇌ CoA + heptadecenoylcarnitine(7)  (cytosol)
   Genes: CPT1A or CPT1C or CPT1B

17. Carnitine O-Palmitoyltransferase, EC 2.3.1.21
   9-heptadecenoyl-CoA + L-carnitine ⇌ CoA + heptadecenoylcarnitine(8)  (cytosol)
   Genes: CPT1A or CPT1C or CPT1B

18. HMR_2654, EC 2.3.1.21
   CoA + stearoylcarnitine ⇌ L-carnitine + stearoyl-CoA  (cytosol)
   Genes: CPT1A or CPT1C or CPT1B

19. Carnitine O-Palmitoyltransferase, EC 2.3.1.21
   (13Z)-octadecenoyl-CoA + L-carnitine ⇌ CoA + octadecenoylcarnitine(5)  (cytosol)
   Genes: CPT1A or CPT1C or CPT1B

20. HMR_2660, EC 2.3.1.21
   CoA + octadecenoylcarnitine(7) ⇌ cis-vaccenoyl-CoA + L-carnitine  (cytosol)
   Genes: CPT1A or CPT1C or CPT1B

21. HMR_2663, EC 2.3.1.21
   CoA + L-oleoylcarnitine ⇌ L-carnitine + oleoyl-CoA  (cytosol)
   Genes: CPT1A or CPT1C or CPT1B

22. Carnitine O-Palmitoyltransferase, EC 2.3.1.21
   (9E)-octadecenoyl-CoA + L-carnitine ⇌ (9E)-octadecenoylcarnitine + CoA  (cytosol)
   Genes: CPT1A or CPT1C or CPT1B

23. Carnitine O-Palmitoyltransferase, EC 2.3.1.21
   (7Z)-octadecenoyl-CoA + L-carnitine ⇌ CoA + octadecenoylcarnitine(11)  (cytosol)
   Genes: CPT1A or CPT1C or CPT1B

24. HMR_2672, EC 2.3.1.21
   (6Z,9Z)-octadecadienoyl-CoA + L-carnitine ⇌ (6Z,9Z)-octadecadienoylcarnitine + CoA  (cytosol)
   Genes: CPT1A or CPT1C or CPT1B

25. Carnitine O-Palmitoyltransferase, EC 2.3.1.21
   CoA + nonadecanoylcarnitine ⇌ L-carnitine + nonadecanoyl-CoA  (cytosol)
   Genes: CPT1A or CPT1C or CPT1B

26. HMR_2678, EC 2.3.1.21
   CoA + eicosanoylcarnitine ⇌ eicosanoyl-CoA + L-carnitine  (cytosol)
   Genes: CPT1A or CPT1C or CPT1B

27. Carnitine O-Palmitoyltransferase, EC 2.3.1.21
   (13Z)-eicosenoyl-CoA + L-carnitine ⇌ CoA + eicosenoylcarnitine(7)  (cytosol)
   Genes: CPT1A or CPT1C or CPT1B

28. Carnitine O-Palmitoyltransferase, EC 2.3.1.21
   (11Z)-eicosenoyl-CoA + L-carnitine ⇌ CoA + eicosenoylcarnitine(9)  (cytosol)
   Genes: CPT1A or CPT1C or CPT1B

29. Carnitine O-Palmitoyltransferase, EC 2.3.1.21
   9-eicosenoyl-CoA + L-carnitine ⇌ CoA + eicosenoylcarnitine(11)  (cytosol)
   Genes: CPT1A or CPT1C or CPT1B

30. Carnitine O-Palmitoyltransferase, EC 2.3.1.21
   (8Z,11Z)-eicosadienoyl-CoA + L-carnitine ⇌ (8Z,11Z)-eicosadienoylcarnitine + CoA  (cytosol)
   Genes: CPT1A or CPT1C or CPT1B

31. Carnitine O-Palmitoyltransferase, EC 2.3.1.21
   (5Z,8Z,11Z)-eicosatrienoyl-CoA + L-carnitine ⇌ (5Z,8Z,11Z)-eicosatrienoylcarnitine + CoA  (cytosol)
   Genes: CPT1A or CPT1C or CPT1B

32. Carnitine O-Palmitoyltransferase, EC 2.3.1.21
   CoA + heneicosanoylcarnitine ⇌ heneicosanoyl-CoA + L-carnitine  (cytosol)
   Genes: CPT1A or CPT1C or CPT1B

33. Carnitine O-Palmitoyltransferase, EC 2.3.1.21
   CoA + docosanoylcarnitine ⇌ docosanoyl-CoA + L-carnitine  (cytosol)
   Genes: CPT1A or CPT1C or CPT1B

34. Carnitine O-Palmitoyltransferase, EC 2.3.1.21
   (13Z)-docosenoyl-CoA + L-carnitine ⇌ CoA + docosenoylcarnitine  (cytosol)
   Genes: CPT1A or CPT1C or CPT1B

35. Carnitine O-Palmitoyltransferase, EC 2.3.1.21
   (11Z)-docosenoyl-CoA + L-carnitine ⇌ CoA + docosenoylcarnitine(11)  (cytosol)
   Genes: CPT1A or CPT1C or CPT1B

36. Carnitine O-Palmitoyltransferase, EC 2.3.1.21
   CoA + octadecatrienoylcarnitine ⇌ L-carnitine + linolenoyl-CoA  (cytosol)
   Genes: CPT1A or CPT1C or CPT1B

37. HMR_2714, EC 2.3.1.21
   (6Z,9Z,12Z,15Z)-octadecatetraenoyl-CoA + L-carnitine ⇌ (6Z,9Z,12Z,15Z)-octadecatetraenoylcarnitine + CoA  (cytosol)
   Genes: CPT1A or CPT1C or CPT1B

38. HMR_2717, EC 2.3.1.21
   (8Z,11Z,14Z,17Z)-eicosatetraenoyl-CoA + L-carnitine ⇌ (8Z,11Z,14Z,17Z)-eicosatetraenoylcarnitine + CoA  (cytosol)
   Genes: CPT1A or CPT1C or CPT1B

39. HMR_2720, EC 2.3.1.21
   (5Z,8Z,11Z,14Z,17Z)-eicosapentaenoyl-CoA + L-carnitine ⇌ (5Z,8Z,11Z,14Z,17Z)-eicosapentaenoylcarnitine + CoA  (cytosol)
   Genes: CPT1A or CPT1C or CPT1B

40. HMR_2726, EC 2.3.1.21
   (7Z,10Z,13Z,16Z,19Z)-docosapentaenoyl-CoA + L-carnitine ⇌ (7Z,10Z,13Z,16Z,19Z)-docosapentaenoylcarnitine + CoA  (cytosol)
   Genes: CPT1A or CPT1C or CPT1B

41. HMR_2730, EC 2.3.1.21
   (4Z,7Z,10Z,13Z,16Z,19Z)-docosahexaenoyl-CoA + L-carnitine ⇌ CoA + docosahexaenoylcarnitine  (cytosol)
   Genes: CPT1A or CPT1C or CPT1B

42. Carnitine O-Palmitoyltransferase, EC 2.3.1.21
   (11Z,14Z,17Z)-eicosatrienoyl-CoA + L-carnitine ⇌ (11Z,14Z,17Z)-eicosatrienoylcarnitine + CoA  (cytosol)
   Genes: CPT1A or CPT1C or CPT1B

43. Carnitine O-Palmitoyltransferase, EC 2.3.1.21
   13,16,19-docosatrienoyl-CoA + L-carnitine ⇌ 13,16,19-docosatrienoylcarnitine + CoA  (cytosol)
   Genes: CPT1A or CPT1C or CPT1B

44. Carnitine O-Palmitoyltransferase, EC 2.3.1.21
   10,13,16,19-docosatetraenoyl-CoA + L-carnitine ⇌ 10,13,16,19-docosatetraenoylcarnitine + CoA  (cytosol)
   Genes: CPT1A or CPT1C or CPT1B

45. HMR_2742, EC 2.3.1.21
   CoA + linoleic-carnitine ⇌ L-carnitine + linoleoyl-CoA  (cytosol)
   Genes: CPT1A or CPT1C or CPT1B

46. HMR_2746, EC 2.3.1.21
   CoA + gamma-linolenoylcarnitine ⇌ gamma-linolenoyl-CoA + L-carnitine  (cytosol)
   Genes: CPT1A or CPT1C or CPT1B

47. HMR_2752, EC 2.3.1.21
   CoA + eicosatrienoylcarnitine ⇌ dihomo-gamma-linolenoyl-CoA + L-carnitine  (cytosol)
   Genes: CPT1A or CPT1C or CPT1B

48. HMR_2755, EC 2.3.1.21
   arachidonyl-carnitine + CoA ⇌ arachidonyl-CoA + L-carnitine  (cytosol)
   Genes: CPT1A or CPT1C or CPT1B

49. HMR_2759, EC 2.3.1.21
   (7Z,10Z,13Z,16Z)-docosatetraenoyl-CoA + L-carnitine ⇌ CoA + ocosatetraenoylcarnitine  (cytosol)
   Genes: CPT1A or CPT1C or CPT1B

50. HMR_2762, EC 2.3.1.21
   (4Z,7Z,10Z,13Z,16Z)-docosapentaenoyl-CoA + L-carnitine ⇌ (4Z,7Z,10Z,13Z,16Z)-docosapentaenoylcarnitine + CoA  (cytosol)
   Genes: CPT1A or CPT1C or CPT1B

51. Carnitine O-Palmitoyltransferase, EC 2.3.1.21
   (11Z,14Z)-eicosadienoyl-CoA + L-carnitine ⇌ CoA + eicosadienoylcarnitine  (cytosol)
   Genes: CPT1A or CPT1C or CPT1B

52. Carnitine O-Palmitoyltransferase, EC 2.3.1.21
   (13Z,16Z)-docosadienoyl-CoA + L-carnitine ⇌ (13Z,16Z)-docosadienoylcarnitine + CoA  (cytosol)
   Genes: CPT1A or CPT1C or CPT1B

53. Carnitine O-Palmitoyltransferase, EC 2.3.1.21
   10,13,16-docosatrienoyl-CoA + L-carnitine ⇌ 10,13,16-docosatrienoylcarnitine + CoA  (cytosol)
   Genes: CPT1A or CPT1C or CPT1B

54. HMR_2877, EC 2.3.1.21
   12,15,18,21-tetracosatetraenoyl-CoA + L-carnitine ⇌ 12,15,18,21-tetracosatetraenoylcarnitine + CoA  (cytosol)
   Genes: CPT1A or CPT1C or CPT1B

55. HMR_3032, EC 2.3.1.21
   CoA + L-octanoylcarnitine ⇌ L-carnitine + octanoyl-CoA  (cytosol)
   Genes: CPT1A or CPT1C or CPT1B